Lactobacillus rhamnosus strain WQ2 (Tjmoutinho/Lactobacillus), a genome-scale metabolic model of Lacticaseibacillus rhamnosus: subsystems with one or two reactions
The model file names no subsystems; reactions are grouped by the subsystem or pathway that their identifiers have in BiGG, VMH, KEGG or MetaCyc, so a group may be only a fragment of its pathway.

Limonene and pinene degradation
1. trans-2-Methyl-5-isopropylhexa-2,5-dienal dehydrogenase (rxn04271_c), EC 1.2.1.-
   H2O + NAD + trans-2-Methyl-5-isopropylhexa-2,5-dienal ⇌ NADH + 2 H+ + trans-2-Methyl-5-isopropylhexa-2,5-dienoic acid  (cytosol)
   Genes: 47715_._249_._peg_._2719
2. cis-2-Methyl-5-isopropylhexa-2,5-dienal dehydrogenase (rxn04270_c), EC 1.2.1.-
   H2O + NAD + cis-2-Methyl-5-isopropylhexa-2,5-dienal ⇌ NADH + 2 H+ + cis-2-Methyl-5-isopropylhexa-2,5-dienoic acid  (cytosol)
   Genes: 47715_._249_._peg_._2719

S-adenosyl-L-methionine cycle I
1. S-ribosylhomocysteine lyase (rxn05958_c), EC 4.4.1.21
   S-Ribosylhomocysteine → Homocysteine + 4-5-dihydroxy-2-3-pentanedione  (cytosol)
   Genes: 47715_._249_._peg_._303

superpathway of purines degradation in plants
1. Guanosine aminohydrolase (rxn01547_c), EC 3.5.4.15
   H2O + H+ + Guanosine ⇌ NH3 + Xanthosine  (cytosol)
   Genes: 47715_._249_._peg_._1018

glycerol-3-phosphate to cytochrome bo oxidase electron transfer
1. sn-glycerol 3-phosphate:ubiquinone-8 oxidoreductase (rxn08556_c), EC 1.1.5.3, 1.1.99.5
   Glycerol-3-phosphate + Ubiquinone-8 → Glycerone-phosphate + Ubiquinol-8  (cytosol)
   Genes: 47715_._249_._peg_._187
2. anaerobic glycerol-3-phosphate dehydrogenase (rxn08558_c), EC 1.1.5.3, 1.1.99.5
   Glycerol-3-phosphate + 2-Demethylmenaquinone 8 ⇌ Glycerone-phosphate + 2-Demethylmenaquinol 8  (cytosol)
   Genes: 47715_._249_._peg_._187

(aminomethyl)phosphonate degradation
1. diphosphate phosphohydrolase (rxn00001_c), EC 3.6.1.1
   H2O + PPi → 2 Phosphate + H+  (cytosol)
   Genes: 47715_._249_._peg_._1004

beta-Alanine metabolism
1. N-Acetyl-beta-alanine amidohydrolase (rxn00658_c), EC 3.5.1.21
   H2O + N-Acetyl-beta-alanine ⇌ Acetate + beta-Alanine  (cytosol)
   Genes: 47715_._249_._peg_._1461 or 47715_._249_._peg_._2939
2. beta-alanyl-CoA ammonia-lyase (acryloyl-CoA-forming) (rxn02182_c), EC 4.3.1.6
   beta-Alanyl-CoA ⇌ NH3 + Acrylyl-CoA  (cytosol)
   Genes: 47715_._249_._peg_._2449

Phosphonate and phosphinate metabolism
1. CTP:ethanolamine-phosphate cytidylyltransferase (rxn02961_c), EC 2.7.7.14
   CTP + Ciliatine ⇌ PPi + H+ + CMPciliatine  (cytosol)
   Genes: 47715_._249_._peg_._1326

pyruvate fermentation to opines
1. N-(D-1-carboxyethyl)-beta-alanine:NAD+ oxidoreductase (beta-alanine-forming) (rxn00655_c), EC 1.5.1.26
   H2O + NAD + beta-Alanopine ⇌ NADH + Pyruvate + H+ + beta-Alanine  (cytosol)
   Genes: 47715_._249_._peg_._978

Fatty Acid Degradation
1. Acetyl-CoA:acetyl-CoA C-acetyltransferase (rxn00178_c), EC 2.3.1.9
   2 Acetyl-CoA ⇌ CoA + Acetoacetyl-CoA  (cytosol)
   Genes: 47715_._249_._peg_._1435 or 47715_._249_._peg_._1435
2. primary_alcohol:NAD+ oxidoreductase (rxn05871_c), EC 1.1.1.1, 1.1.1.71
   NAD + 1-Alcohol ⇌ NADH + H+ + RCHO  (cytosol)
   Genes: 47715_._249_._peg_._2321 or 47715_._249_._peg_._310

Steroid biosynthesis
1. rxn07312 (rxn07312_c), EC 2.1.1.41
   S-Adenosyl-L-methionine + Cycloartenol ⇌ S-Adenosyl-homocysteine + H+ + 24-Methylenecycloartanol  (cytosol)
   Genes: 47715_._249_._peg_._977
2. S-Adenosyl-L-methionine:zymosterol C-methyltransferase (rxn03063_c), EC 2.1.1.41
   S-Adenosyl-L-methionine + Zymosterol ⇌ S-Adenosyl-homocysteine + H+ + Fecosterol  (cytosol)
   Genes: 47715_._249_._peg_._977

fructan biosynthesis
1. sucrose:sucrose 1'-beta-D-fructosyltransferase (rxn00012_c), EC 2.4.1.99
   2 Sucrose ⇌ D-Glucose + 1F-beta-D-Fructosylsucrose  (cytosol)
   Genes: 47715_._249_._peg_._1458 or 47715_._249_._peg_._2395

glycerol degradation I
1. glycerol transport in/out via diffusion reversible (rxn05581_c)
   Glycerol [cytosol] ⇌ Glycerol [extracellular]
   Genes: 47715_._249_._peg_._186 or 47715_._249_._peg_._338

citrate lyase activation
1. ATP:3'-dephospho-CoA 5-triphosphoribosyltransferase (rxn09320_c), EC 2.4.2.52, 2.7.8.25
   ATP + Dephospho-CoA ⇌ Adenine + 2'-(5''-triphosphoribosyl)-3'-dephospho-CoA  (cytosol)
   Genes: 47715_._249_._peg_._741

Clavulanic acid biosynthesis
1. rxn03762 (rxn03762_c), EC 2.5.1.66
   L-Arginine + Glyceraldehyde3-phosphate ⇌ Phosphate + H+ + L-N2-(2-Carboxyethyl)arginine  (cytosol)
   Genes: 47715_._249_._peg_._2165

Aminobenzoate degradation
1. Acylamide aminohydrolase (rxn03869_c), EC 3.5.1.4
   H2O + Benzamide → NH3 + Benzoate  (cytosol)
   Genes: 47715_._249_._peg_._2568

Synthesis and degradation of ketone bodies
1. acetyl-CoA:acetoacetyl-CoA C-acetyltransferase (thioester-hydrolysing, carboxymethyl-forming) (rxn01454_c), EC 2.3.3.10, 4.1.3.5
   H2O + Acetyl-CoA + Acetoacetyl-CoA → CoA + H+ + HMG-CoA  (cytosol)
   Genes: 47715_._249_._peg_._1433

Arachidonic acid metabolism
1. Glutathione: 15-HPETE oxidoreductase (rxn04841_c), EC 1.11.1.9
   2 GSH + 15(S)-HPETE ⇌ H2O + Oxidized glutathione + 15(S)-HETE  (cytosol)
   Genes: 47715_._249_._peg_._396
2. Glutathione: 5-HPETE oxidoreductase (rxn04840_c), EC 1.11.1.9
   2 GSH + 5(S)-HPETE ⇌ H2O + Oxidized glutathione + 5-HETE  (cytosol)
   Genes: 47715_._249_._peg_._396

Ether lipid metabolism
1. rxn07261 (rxn07261_c), EC 2.7.8.1
   CMP + 2 H+ + Plasmenylethanolamine ⇌ CDPethanolamine + 1-Alkenyl-2-acylglycerol  (cytosol)
   Genes: 47715_._249_._peg_._859
2. CDPethanolamine:1-alkyl-2-acylglycerol ethanolaminephosphotransferase (rxn07100_c), EC 2.7.8.1
   CDPethanolamine + 1-Alkyl-2-acylglycerol ⇌ CMP + 2 H+ + 1-Alkyl-2-acylglycerophosphoethanolamine  (cytosol)
   Genes: 47715_._249_._peg_._859

Lipoic acid metabolism
1. ATP:lipoate adenylyltransferase (rxn07584_c), EC 2.7.7.63
   ATP + Lipoate ⇌ PPi + Lipoyl-AMP  (cytosol)
   Genes: 47715_._249_._peg_._1059

succinoglycan biosynthesis
1. UDP galactose:undecaprenyl-phosphate galactose phosphotransferase (rxn01119_c), EC 2.7.8.6
   UDP-galactose + Undecaprenylphosphate ⇌ UMP + alpha-D-Galactosyl-diphosphoundecaprenol  (cytosol)
   Genes: 47715_._249_._peg_._1615 or 47715_._249_._peg_._1655

Selenocompound metabolism
1. selenophosphate:L-seryl-tRNASec selenium transferase (rxn09244_c), EC 2.9.1.1
   H+ + Selenophosphate + L-Seryl-tRNA(Sec) ⇌ Phosphate + L-Selenocysteinyl-tRNA(Sec)  (cytosol)
   Genes: 47715_._249_._peg_._1333 or 47715_._249_._peg_._487

Polycyclic aromatic hydrocarbon degradation
1. rxn03921 (rxn03921_c), EC 1.2.1.-
   H2O + NAD + 1-Hydroxy-2-naphthaldehyde ⇌ NADH + 2 H+ + 1-Hydroxy-2-naphthoate  (cytosol)
   Genes: 47715_._249_._peg_._2719
2. 2-formylbenzoate:NAD+ oxidoreductase (rxn03915_c), EC 1.2.1.78
   H2O + NAD + o-Formylbenzoic acid ⇌ NADH + 2 H+ + Phthalate  (cytosol)
   Genes: 47715_._249_._peg_._2719

Lysine degradation
1. 6-Amino-2-oxohexanoate cyclation (rxn02916_c)
   2-Oxo-6-aminocaproate → H2O + H+ + delta1-Piperideine-2-carboxylate  (cytosol)
2. N2-(D-1-carboxylethyl)-L-lysine:NADP+ oxidoreductase (L-lysine-forming) (rxn00314_c), EC 1.5.1.16
   H2O + NADP + Lysopine ⇌ NADPH + Pyruvate + L-Lysine + H+  (cytosol)
   Genes: 47715_._249_._peg_._1462

Flavone and flavonol biosynthesis
1. S-Adenosyl-L-methionine:5,7,4'-trihydroxyflavone 4'-O-methyltransferase (rxn02548_c), EC 2.1.1.75
   S-Adenosyl-L-methionine + Apigenin ⇌ S-Adenosyl-homocysteine + H+ + Acacetin  (cytosol)
   Genes: 47715_._249_._peg_._1728

rubber biosynthesis
1. Farnesyl diphosphate:Isopentenyl diphosphate farnesyl cistransferase (rxn03843_c), EC 2.5.1.-
   Isopentenyldiphosphate + Farnesyldiphosphate → PPi + H+ + trans,trans,cis-Geranylgeranyl diphosphate  (cytosol)
   Genes: 47715_._249_._peg_._1210

Nitrogen metabolism
1. nitrite:NADP+ oxidoreductase (rxn00572_c), EC 1.7.1.2, 1.7.1.3
   H2O + NADP + Nitrite ⇌ NADPH + H+ + Nitrate  (cytosol)
   Genes: 47715_._249_._peg_._416

sophoraflavanone G biosynthesis
1. dimethylallyl-diphosphate:leachianone-G 2''-dimethylallyltransferase (rxn14090_c), EC 2.5.1.71
   DMAPP + Leachianone G ⇌ PPi + H+ + Sophoraflavanone G  (cytosol)
   Genes: 47715_._249_._peg_._1290

glycerol degradation V
1. Phosphoenolpyruvate:glycerone phosphotransferase (rxn00745_c), EC 2.7.1.121
   Phosphoenolpyruvate + Glycerone ⇌ Pyruvate + Glycerone-phosphate  (cytosol)
   Genes: 47715_._249_._peg_._44 or 47715_._249_._peg_._44 or 47715_._249_._peg_._45 or 47715_._249_._peg_._46

heterolactic fermentation
1. rxn11040 (rxn11040_c), EC 1.1.1.343, 1.1.1.44
   NAD + 6-Phospho-D-gluconate ⇌ NADH + CO2 + D-Ribulose5-phosphate  (cytosol)
   Genes: 47715_._249_._peg_._1316 or 47715_._249_._peg_._2885

ATP biosynthesis
1. F(1)-ATPase (rxn10042_c), EC 3.6.3.14, 7.1.2.2
   ADP [cytosol] + Phosphate [cytosol] + 4 H+ [extracellular] ⇌ H2O [cytosol] + ATP [cytosol] + 3 H+ [cytosol]
   Genes: 47715_._249_._peg_._746 and 47715_._249_._peg_._747 and 47715_._249_._peg_._748 and 47715_._249_._peg_._750 and 47715_._249_._peg_._751

D-Alanine metabolism
1. alanine racemase (rxn00283_c), EC 5.1.1.1
   L-Alanine ⇌ D-Alanine  (cytosol)
   Genes: 47715_._249_._peg_._2156 or 47715_._249_._peg_._2868
2. D-AlanineD-Alanine ligase (ADP-forming) (rxn00851_c), EC 6.3.2.4
   ATP + 2 D-Alanine → ADP + Phosphate + H+ + Ala-Ala  (cytosol)

Lipopolysaccharide biosynthesis
1. CTP:3-deoxy-D-manno-octulosonate cytidylyltransferase (rxn02405_c), EC 2.7.7.38
   CTP + KDO → PPi + H+ + CMP-KDO  (cytosol)
   Genes: 47715_._249_._peg_._1209

superpathway of methylglyoxal degradation
1. D-lactate dehydrogenase (rxn08783_c), EC 1.1.-.-, 1.1.2.4, 1.1.5.-
   D-Lactate + Ubiquinone-8 → Pyruvate + Ubiquinol-8  (cytosol)
   Genes: 47715_._249_._peg_._1780 or 47715_._249_._peg_._2765

aerobic respiration I (cytochrome c)
1. dihydronicotinamide adenine dinucleotide-coenzyme Q reductase (rxn08975_c), EC 1.6.5.2, 1.6.5.3, 1.6.5.9
   NADH + H+ + Ubiquinone-8 → NAD + Ubiquinol-8  (cytosol)
   Genes: 47715_._249_._peg_._2168

dibenzothiophene desulfurization
1. 2'-hydroxybiphenyl-2-sulfinate sulfohydrolase (rxn05060_c), EC 3.13.1.3
   H2O + 2'-Hydroxybiphenyl-2-sulfinate ⇌ Sulfite + 2-Biphenylol  (cytosol)
   Genes: 47715_._249_._peg_._2324

lactose degradation II
1. 3-Ketolactose galactohydrolase (rxn03273_c), EC 3.2.1.23
   H2O + 3-Ketolactose ⇌ beta-D-Glucose + 3-Keto-beta-D-galactose  (cytosol)
   Genes: 47715_._249_._peg_._2941

Carotenoid biosynthesis
1. violaxanthin-neoxanthin isomerase (epoxide-opening) (rxn04757_c), EC 5.3.99.9
   Violaxanthin ⇌ Neoxanthin  (cytosol)
   Genes: 47715_._249_._peg_._1757 or 47715_._249_._peg_._1971
2. violaxanthin-neoxanthin isomerase (epoxide-opening) (rxn04760_c), EC 5.3.99.9
   9'-cis-Neoxanthin ⇌ 9-cis-Violaxanthin  (cytosol)
   Genes: 47715_._249_._peg_._1757 or 47715_._249_._peg_._1971

Cyanoamino acid metabolism
1. (Z)-phenylacetaldehyde-oxime hydro-lyase (rxn07454_c), EC 4.99.1.7
   (Z)-Phenylacetaldehyde oxime ⇌ H2O + Benzyl cyanide  (cytosol)
   Genes: 47715_._249_._peg_._2156

ophiobolin F biosynthesis
1. geranylgeranyl-diphosphate:isopentenyl-diphosphate transtransferase (rxn05287_c), EC 2.5.1.81
   Isopentenyldiphosphate + Geranylgeranyl diphosphate → PPi + H+ + pendp  (cytosol)
   Genes: (47715_._249_._peg_._1798 or 47715_._249_._peg_._1926) or 47715_._249_._peg_._1925

Metabolism of xenobiotics by cytochrome P450
1. Trichloroethanol:NAD+ oxidoreductase (rxn04908_c), EC 1.1.1.1
   NADH + H+ + Chloral hydrate ⇌ H2O + NAD + Trichloroethanol  (cytosol)
   Genes: 47715_._249_._peg_._2321 or 47715_._249_._peg_._310

Glycosphingolipid biosynthesis - ganglio series
1. CMP-N-acetylneuraminate:alpha-N-acetylneuraminyl-2,3-beta-D-galactoside alpha-2,8-N-acetylneuraminyltransferase (rxn06735_c), EC 2.4.99.8
   CMP-N-acetylneuraminate + GM3 ⇌ CMP + H+ + GD3  (cytosol)
   Genes: 47715_._249_._peg_._1270
2. D-Galactosyl-N-acetyl-D-galactosaminyl-(N-acetylneuraminyl)-D- galactosyl-D-glucosylceramide galactohydrolase (rxn11612_c), EC 3.2.1.23
   H2O + GM1 ⇌ Galactose + GM2  (cytosol)
   Genes: 47715_._249_._peg_._2941

Benzoate degradation
1. 4-Carboxymuconolactone carboxy-lyase (rxn02483_c), EC 4.1.1.44
   H+ + 4-Carboxymuconolactone → CO2 + 3-oxoadipate-enol-lactone  (cytosol)
   Genes: 47715_._249_._peg_._803 or 47715_._249_._peg_._804
2. 4-hydroxybenzoate,NADPH:oxygen oxidoreductase (1-hydroxylating, decarboxylating) (rxn00963_c), EC 1.14.13.64
   H2O + NADP + CO2 + Quinol → NADPH + O2 + 2 H+ + 4-Hydroxybenzoate  (cytosol)

long-chain fatty acid activation
1. acyl-coenzyme A ligase (rxn09449_c), EC 6.2.1.3
   ATP + CoA + ocdca → PPi + AMP + H+ + strcoa  (cytosol)
   Genes: 47715_._249_._peg_._2059
2. acyl-coenzyme A ligase (rxn05736_c), EC 6.2.1.3
   ATP + CoA + Myristic acid → PPi + AMP + H+ + Myristoyl-CoA  (cytosol)
   Genes: 47715_._249_._peg_._2059

vicianin bioactivation
1. rxn02604 (rxn02604_c), EC 3.2.1.119
   Mandelonitrile + Vicianose ⇌ H2O + (R)-Vicianin  (cytosol)
   Genes: 47715_._249_._peg_._2328

L-lysine biosynthesis V
1. rxn04658 (rxn04658_c), EC 1.2.1.-
   NADPH + H+ + N2-Acetyl-L-aminoadipyl-delta-phosphate → NADP + Phosphate + N2-Acetyl-L-aminoadipate semialdehyde  (cytosol)
   Genes: 47715_._249_._peg_._2719

superpathway of cytosolic glycolysis (plants), pyruvate dehydrogenase and TCA cycle
1. 2-Oxoglutarate dehydrogenase complex (rxn08094_c), EC 1.2.1.M9, 1.2.4.2, 1.8.1.4
   NAD + CoA + 2-Oxoglutarate ⇌ NADH + CO2 + Succinyl-CoA  (cytosol)
   Genes: 47715_._249_._peg_._65

Drug metabolism - other enzymes
1. 5-fluorouridine monophosphate:diphosphate phospho-alpha-D-ribosyl-transferase (rxn11759_c), EC 2.4.2.10
   PRPP + 5-FU ⇌ PPi + 5-Fluorouridine monophosphate  (cytosol)
   Genes: 47715_._249_._peg_._1404
2. 5'-deoxy-5-fluorocytidine aminohydrolase (rxn11749_c), EC 3.5.4.5
   H2O + H+ + 5'-Deoxy-5-fluorocytidine ⇌ NH3 + Doxifluridine  (cytosol)
   Genes: 47715_._249_._peg_._1273

Styrene degradation
1. AMID5 (rxn03839_c), EC 3.5.1.4
   H2O + Acrylamide → NH3 + Acrylate  (cytosol)
   Genes: 47715_._249_._peg_._2568

C5-Branched dibasic acid metabolism
1. methyloxaloacetate carboxy-lyase (2-oxobutanoate-forming) (rxn00736_c), EC 4.1.1.3
   CO2 + 2-Oxobutyrate ⇌ H+ + Methyloxaloacetate  (cytosol)
   Genes: 47715_._249_._peg_._1079
2. (3S)-citramalyl-CoA hydro-lyase (itaconyl-CoA-forming) (rxn01805_c), EC 4.2.1.56
   L-Citramalyl-CoA ⇌ H2O + Itaconyl-CoA  (cytosol)
   Genes: 47715_._249_._peg_._2293

Tyrosine metabolism
1. 4-Hydroxyphenylpyruvate:oxygen oxidoreductase (decarboxylating) (rxn00033_c), EC 1.2.3.13
   O2 + 2 p-hydroxyphenylpyruvate ⇌ 2 CO2 + 2 4-Hydroxyphenylacetate  (cytosol)
   Genes: 47715_._249_._peg_._1431 or 47715_._249_._peg_._1764
2. 3,4-Dihydroxyphenylethyleneglycol:NAD+ oxidoreductase (rxn03333_c), EC 1.1.1.1
   NAD + 3,4-Dihydroxyphenylethyleneglycol ⇌ NADH + H+ + 3,4-Dihydroxymandelaldehyde  (cytosol)
   Genes: 47715_._249_._peg_._2321 or 47715_._249_._peg_._310

sedoheptulose bisphosphate bypass
1. ATP:Sedoheptulose 7-phosphate 1-phosphotransferase (rxn01343_c), EC 2.7.1.11
   ATP + Sedoheptulose7-phosphate ⇌ ADP + H+ + Sedoheptulose 1,7-bisphosphate  (cytosol)
   Genes: 47715_._249_._peg_._953 or 47715_._249_._peg_._795

pentose phosphate pathway (oxidative branch) I
1. D-glucose-6-phosphate:NADP+ 1-oxidoreductase (rxn00604_c), EC 1.1.1.363, 1.1.1.49
   NADP + D-glucose-6-phosphate ⇌ NADPH + H+ + 6-phospho-D-glucono-1-5-lactone  (cytosol)
   Genes: 47715_._249_._peg_._312

2'-deoxymugineic acid phytosiderophore biosynthesis
1. S-adenosyl-L-methionine:S-adenosyl-L-methionine 3-amino-3-carboxypropyltransferase (rxn00055_c), EC 2.5.1.43
   3 S-Adenosyl-L-methionine ⇌ 4 H+ + 3 5-Methylthioadenosine + Nicotianamine  (cytosol)
   Genes: 47715_._249_._peg_._109

superpathway of pentose and pentitol degradation
1. D-Arabinonate hydro-lyase (rxn02172_c), EC 4.2.1.5
   D-Arabinonate ⇌ H2O + 2-Dehydro-3-deoxy-D-xylonate  (cytosol)
   Genes: 47715_._249_._peg_._41

glycine betaine biosynthesis IV (from glycine)
1. S-adenosyl-L-methionine:N,N-dimethylglycine N-methyltransferase (rxn05011_c), EC 2.1.1.-, 2.1.1.157, 2.1.1.161
   S-Adenosyl-homocysteine + H+ + BET → S-Adenosyl-L-methionine + Dimethylglycine  (cytosol)
2. S-adenosyl-L-methionine:sarcosine N-methyltransferase (rxn05010_c), EC 2.1.1.-, 2.1.1.156, 2.1.1.157
   S-Adenosyl-homocysteine + H+ + Dimethylglycine → S-Adenosyl-L-methionine + Sarcosine  (cytosol)

superpathway of chorismate metabolism
1. 1,4-dihydroxy-2-naphthoate octaprenyltransferase (rxn08333_c), EC 2.5.1.74
   1-4-Dihydroxy-2-naphthoate + Farnesylfarnesylgeraniol → CO2 + PPi + 2-Demethylmenaquinol 8  (cytosol)
2. S-adenosylmethione:2-demthylmenaquinole methyltransferase (menaquinone 8) (rxn08130_c), EC 2.1.1.163
   S-Adenosyl-L-methionine + 2-Demethylmenaquinol 8 → S-Adenosyl-homocysteine + H+ + Menaquinol 8  (cytosol)

poly(ribitol phosphate) wall teichoic acid biosynthesis I (B. subtilis)
1. UDP-N-acetyl-D-mannosamine:N-acetyl-beta-D-glucosaminyldiphosphoundecaprenol beta-1,4-N-acetylmannosaminyltransferase (rxn03852_c), EC 2.4.1.187
   UDP-N-acetyl-D-mannosamine + Undecaprenyl diphospho N-acetyl-glucosamine → UDP + N-Acetyl-beta-D-mannosaminyl-1,4-N-acetyl-D- glucosaminyldiphosphoundecaprenol  (cytosol)

L-leucine degradation I
1. 4-methyl-2-oxopentanoate:NAD+ oxidoreductase (CoA-mehtylpropanoylating) (rxn01207_c), EC 1.2.1.25
   NAD + CoA + 4MOP → NADH + CO2 + Isovaleryl-CoA  (cytosol)

enterobacterial common antigen biosynthesis
1. UDP-N-acetyl-D-glucosamine:undecaprenyl-phosphate N-acetyl-D-glucosamine phosphotransferase (rxn08040_c), EC 2.7.8.33
   UDP-N-acetylglucosamine + Undecaprenylphosphate → UMP + Undecaprenyl diphospho N-acetyl-glucosamine  (cytosol)

L-isoleucine degradation I
1. (S)-3-methyl-2-oxopentanoate:NAD+ 2-oxidoreductase (CoA-methylbutanoylating) (rxn02269_c), EC 1.2.1.-, 1.2.1.25
   NAD + CoA + 3MOP → NADH + CO2 + 2-Methylbutyryl-CoA  (cytosol)